Alanine and Aspartate Metabolism in an organism or community that the file does not name
Subsystem of 644_or_mb1_mdr_rdr_dp_mb2_lib_bz_fix (JorgeAEP/JorgeEspejel_MasterThesis), a genome-scale metabolic model of an organism or community that the file does not name. It holds 9 reactions and 17 genes.
The model file names no subsystems; reactions are grouped by the subsystem or pathway that their identifiers have in BiGG, VMH, KEGG or MetaCyc, so a group may be only a fragment of its pathway.

- L-Alanine ⇌ D-Alanine in the cytosol. Alanine racemase (EC 5.1.1.1), encoded by JMCDPC_00655 or JMCDPC_00837 or JMCDPC_01038.
- D-Alanine + FAD + H2O → FADH2 + Ammonium + Pyruvate in the cytosol. D-Amino acid dehydrogenase (EC 1.4.99.1), encoded by JMCDPC_00542 or JMCDPC_04813.
- 2-Oxoglutarate + L-Alanine ⇌ L-Glutamate + Pyruvate in the cytosol. L-alanine transaminase (EC 2.6.1.2), encoded by JMCDPC_01541 or JMCDPC_02077 or JMCDPC_03885.
- 2-Oxoglutarate + L-Aspartate ⇌ L-Glutamate + Oxaloacetate in the cytosol. Aspartate transaminase (EC 2.6.1.1), encoded by JMCDPC_02791 or JMCDPC_02871 or JMCDPC_03155 or JMCDPC_03885 or JMCDPC_03962.
- L-Asparagine + H2O → L-Aspartate + Ammonium in the periplasm. L-asparaginase (EC 3.5.1.1, 3.5.1.38, 3.5.5.4), encoded by JMCDPC_01098 or JMCDPC_03144.
- D-Aspartate ⇌ L-Aspartate in the cytosol. Aspartate racemase (EC 5.1.1.13), encoded by JMCDPC_00687.
- L-Aspartate + ATP + Ammonium → AMP + L-Asparagine + H+ + Diphosphate in the cytosol. Asparagine synthetase (EC 6.3.1.1, 6.3.5.4), encoded by JMCDPC_03144.
- L-Asparagine + H2O → L-Aspartate + Ammonium in the cytosol. L-asparaginase (EC 3.5.1.1, 3.5.1.38, 3.5.5.4), encoded by JMCDPC_03144.
- L-Aspartate + H2O + O2 → Hydrogen peroxide + Ammonium + Oxaloacetate in the cytosol. L-aspartate oxidase (EC 1.4.3.16, 1.4.3.2), encoded by JMCDPC_02747 or JMCDPC_04200.

Genes: JMCDPC_00655, JMCDPC_00837, JMCDPC_01038, JMCDPC_01541, JMCDPC_02077, JMCDPC_03885, JMCDPC_03144, JMCDPC_01098, JMCDPC_02747, JMCDPC_04200, JMCDPC_00687, JMCDPC_02791, JMCDPC_02871, JMCDPC_03155, JMCDPC_03962, JMCDPC_00542, JMCDPC_04813